Chloroalkane and chloroalkene degradation in Gordonia bronchialis (strain ATCC 25592 / DSM 43247 / JCM 3198 / NCTC 10667)
Subsystem of Path2Models BMID000000140559, a genome-scale metabolic model of Gordonia bronchialis (strain ATCC 25592 / DSM 43247 / JCM 3198 / NCTC 10667). It holds 6 reactions and 12 genes.
The model assigns no subsystems; reactions are grouped by the KEGG pathway of their KEGG reaction, so a group may be only a fragment of its pathway. Arrows are two-way because the pipeline did not curate directions.

reaction | equation | compartment | EC | gene rule | PMID
MNXR9912_i: Chloroacetic acid halidohydrolase | H(+) + glycolate + Cl(-) ⇌ chloroacetate + H2O | intracellular | 3.8.1.10, 3.8.1.2, 3.8.1.3, 3.8.1.9 | Gbro_0492 or MetaCyc_GHJF_502_MONOMER or MetaCyc_GHJF_1317_MONOMER or MetaCyc_GHJF_1707_MONOMER | -
MNXR16009_i: Chloroacetaldehyde:NAD+ oxidoreductase | 2 H(+) + NADH(2-) + chloroacetate ⇌ chloroacetaldehyde + H2O + NAD(+) | intracellular | 1.2.1.-, 1.2.1.3 | Gbro_0109 or Gbro_1599 or Gbro_3847 | -
MNXR15972_i: trans-3-Chloro-2-propene-1-ol:NAD+ oxidoreductase | H(+) + NADH(2-) + trans-3-Chloroallyl aldehyde ⇌ 3-chloroprop-2-en-1-ol + NAD(+) | intracellular | 1.1.1.1 | Gbro_0581 or Gbro_3128 or Gbro_3529 or Gbro_3557 or Gbro_3823 | -
MNXR15973_i: cis-3-chloro-2-propene-1-ol:NAD+ oxidoreductase | H(+) + NADH(2-) + cis-3-Chloroallyl aldehyde ⇌ cis-3-chloroprop-2-en-1-ol + NAD(+) | intracellular | 1.1.1.1 | Gbro_0581 or Gbro_3128 or Gbro_3529 or Gbro_3557 or Gbro_3823 | -
MNXR15975_i: R05237 | H2O + trans-3-Chloroallyl aldehyde ⇌ 2 H(+) + 3-chloroacrylate | intracellular | 1.2.1.3 | Gbro_0109 or Gbro_1599 or Gbro_3847 | -
MNXR59811_i: R05238 | H2O + cis-3-Chloroallyl aldehyde ⇌ 2 H(+) + cis-3-Chloroacrylic acid | intracellular | 1.2.1.3 | Gbro_0109 or Gbro_1599 or Gbro_3847 | -

Genes: Gbro_0492, MetaCyc_GHJF_502_MONOMER, MetaCyc_GHJF_1317_MONOMER, MetaCyc_GHJF_1707_MONOMER, Gbro_0581, Gbro_3128, Gbro_3529, Gbro_3557, Gbro_3823, Gbro_0109, Gbro_1599, Gbro_3847